Purine metabolism in an organism or community that the file does not name
Subsystem of S11_minglc_871_04-11-2021 (andreas-wagner-uzh/community-assembly-2022), a genome-scale metabolic model of an organism or community that the file does not name. It holds 11 reactions.
The model file names no subsystems; reactions are grouped by the subsystem or pathway that their identifiers have in BiGG, VMH, KEGG or MetaCyc, so a group may be only a fragment of its pathway.

reaction | equation | compartment | EC | gene rule | PMID
R01234: Guanosine 3',5'-cyclic phosphate 5'-nucleotidohydrolase | H2O + 35cgmp → GMP | cytosol | - | - | -
R01232: P1,P4-Bis(5'-nucleosyl)-tetraphosphate nucleotidohydrolase | GTP + GMP → H2O + gp4g | cytosol | - | - | -
R00507: 3'-Phosphoadenylylsulfate nucleotidohydrolase | H2O + 3-phosphoadenylylsulfate → Adenosine 3-5-bisphosphate + Sulfate | cytosol | - | - | -
R00122: ATP pyrophosphohydrolase | H2O + ADP → Phosphate + AMP | cytosol | - | - | -
R00328: GDP phosphohydrolase | H2O + gdp → Phosphate + GMP | cytosol | - | - | -
R04209: 1-(5-Phospho-D-ribosyl)-5-amino-4-imidazolecarboxylate carboxy-lyase | 5aizc ⇌ CO2 + air | cytosol | - | - | -
R01560: Adenosine aminohydrolase | H2O + adn ⇌ NH3 + ins | cytosol | - | - | -
R01863: inosine:orthophosphate ribosyltransferase | Phosphate + ins ⇌ HYXN + Ribose 1-phosphate | cytosol | - | - | -
R06605: rxn04457 | 5-Hydroxy-2-oxo-4-ureido-2,5-dihydro-1H-imidazole-5-carboxylate → CO2 + (R)-Allantoin | cytosol | - | - | -
R00126: ADP:ATP adenylyltransferase | ATP + ADP → Phosphate + AppppA | cytosol | - | - | -
R02729: 5-Formiminotetrahydrofolate:glycine N-formiminotransferase | Tetrahydrofolate + Formiminoglycine → Glycine + 5-Formiminotetrahydrofolate | cytosol | - | - | -